# Aminobenzoate degradation - Serratia sp. FGI94
KEGG pathway smaf00627
Organism: Serratia sp. FGI94 (Prokaryotes > Bacteria > Enterobacteria > Serratia)
Genes are placed on KEGG's reference pathway by orthology. The organism may not use every step.
Class: Metabolism > Xenobiotics biodegradation and metabolism

## Reactions
- Benzoyl phosphate => Benzoate. Benzoyl phosphate + H2O <=> Benzoate + Orthophosphate (R01421, EC 3.6.1.7). Catalysed by acylphosphatase: D781_1671.
- 4-Hydroxyphenylglyoxylate => 4-Hydroxybenzaldehyde. 4-Hydroxyphenylglyoxylate <=> 4-Hydroxybenzaldehyde + CO2 (R02672, EC 4.1.1.7). Catalysed by benzoylformate decarboxylase: D781_3795.
- alpha-Oxo-benzeneacetic acid => Benzaldehyde. alpha-Oxo-benzeneacetic acid <=> Benzaldehyde + CO2 (R01764, EC 4.1.1.7). Catalysed by benzoylformate decarboxylase: D781_3795.
- Phenol => 4-Hydroxybenzoate. 4-Hydroxybenzoate <=> Phenol + CO2 (R01238, EC 4.1.1.61). Catalysed by flavin prenyltransferase: D781_3124.
- Crotonoyl-CoA => (S)-3-Hydroxybutanoyl-CoA. (S)-3-Hydroxybutanoyl-CoA <=> Crotonoyl-CoA + H2O (R03026, EC 4.2.1.17). Catalysed by enoyl-CoA hydratase: D781_2885.
- Gallate => 1,2,3-Trihydroxybenzene. Gallate <=> 1,2,3-Trihydroxybenzene + CO2 (R03247, EC 4.1.1.59). Catalysed by gallate decarboxylase subunit C: D781_3184.
- Gallate => (1E)-4-Oxobut-1-ene-1,2,4-tricarboxylate. Gallate + Oxygen <=> (1E)-4-Oxobut-1-ene-1,2,4-tricarboxylate (R09565, EC 1.13.11.57). Catalysed by gallate dioxygenase: D781_1923.
